One subsystem of AGORA2 Streptococcus pyogenes MGAS315, a genome-scale metabolic model of Streptococcus pyogenes MGAS315, version 2.01: 4 reactions and 5 genes.

1. Acetoacetyl Coenzyme A:Acetate Coa-Transferase, EC 6.2.1.16
   Acetoacetate + ATP + CoA -> Acetoacetyl-CoA + AMP + Diphosphate  (cytosol)
   Genes: SPYM3_RS02170 and unknown gene

2. 2-Oxobutanoate formate lyase, EC 2.3.1.54
   2-Oxobutanoate + CoA -> Formate + Propanoyl-CoA  (cytosol)
   Genes: SPYM3_RS08290 or SPYM3_RS09075

3. Phosphate acetyltransferase, EC 2.3.1.8
   phosphate + Propanoyl-CoA -> CoA + Propanoyl phosphate  (cytosol)
   Genes: SPYM3_RS04290

4. Propionate kinase, EC 2.7.2.1
   ADP + Propanoyl phosphate <-> ATP + Propionate  (cytosol)
   Genes: SPYM3_RS00685

Genes: SPYM3_RS02170, SPYM3_RS08290, SPYM3_RS09075, SPYM3_RS00685, SPYM3_RS04290

Subsystem: Propanoate metabolism